Path2Models BMID000000142674: Selenocompound metabolism
Organism: Acinetobacter baumannii TYTH-1
8 reactions and 8 genes.
The model assigns no subsystems; reactions are grouped by the KEGG pathway of their KEGG reaction, so a group may be only a fragment of its pathway. Arrows are two-way because the pipeline did not curate directions.

1. Hydrogen selenide:NADP+ oxidoreductase (MNXR15372_i), EC 1.8.1.2, 1.8.1.9
   2 H(+) + 3 H2O + 3 NADP(+) + hydrogen selenide <=> 5 H(+) + selenous acid + 3 NADPH  (intracellular)
   Genes: M3Q_1070

2. L-selenocysteine selenide-lyase (L-alanine-forming) (MNXR57189_i), EC 4.4.1.16
   H(+) + L-alanine zwitterion + an oxidized electron acceptor + hydrogen selenide <=> AH2 + L-selenocysteine zwitterion  (intracellular)
   Genes: M3Q_1801

3. ATP:selenate adenylyltransferase (MNXR55908_i), EC 2.7.7.4
   2 H(+) + selenic acid + ATP <=> 2 H(+) + diphosphate(3-) + adenosine 5'-phosphoselenate  (intracellular)
   Genes: M3Q_1299 or M3Q_1300

4. Selenomethionine:tRNAMet ligase (AMP-forming) (MNXR59708_i), EC 6.1.1.10
   diphosphate(3-) + AMP + Sem-tRNA(Met) <=> L-selenomethionine + ATP + tRNA(Met)  (intracellular)
   Genes: M3Q_983

5. 5-methyltetrahydropteroyltri-L-glutamate:L-selenohomocysteine Se-methyltransferase (MNXR61122_i), EC 2.1.1.13, 2.1.1.14
   5 H(+) + L-selenomethionine + tetrahydropteroyltri-L-glutamate(4-) <=> 5 H(+) + selenohomocysteine + 5-methyltetrahydropteroyltri-L-glutamate(4-)  (intracellular)
   Genes: M3Q_1270 or M3Q_923

6. Selenocystathionine L-homocysteine-lyase (deaminating) (MNXR15847_i), EC 4.4.1.8
   2 H(+) + NH4(+) + pyruvate + selenohomocysteine <=> 2 H(+) + L-selenocystathionine + H2O  (intracellular)
   Genes: M3Q_3513

7. Se-methyl-L-selenocysteine methaneselenol-lyase (deaminating; pyruvate-forming) (MNXR61123_i), EC 4.4.1.16
   H2O + Se-methyl-L-selenocysteine zwitterion <=> NH4(+) + pyruvate + methylselenol  (intracellular)
   Genes: M3Q_1801

8. methaneselenol:NADP+ oxidoreductase (MNXR61128_i), EC 1.8.1.9
   2 H2O + 2 NADP(+) + methylselenol <=> 2 H(+) + Methylselenic acid + 2 NADPH  (intracellular)
   Genes: M3Q_1070

Genes: M3Q_1070, M3Q_983, M3Q_1801, M3Q_1299, M3Q_1300, M3Q_3513, M3Q_1270, M3Q_923